Pathway: Biosynthesis of secondary metabolites - Brucella anthropi ATCC 49188 (part 1 of 3)
KEGG pathway oan01110
Organism: Brucella anthropi ATCC 49188 (Prokaryotes > Bacteria > Alphaproteobacteria > Brucella)
Projected from a reference pathway through KEGG orthologs, so not all of it need apply to this organism.
Class: Pathway map

[Valine/isoleucine biosynthesis, pyruvate => valine / 2-oxobutanoate => isoleucine (module M00019, complete in this genome)]
1) Pyruvate <=> (S)-2-Acetolactate. (S)-2-Acetolactate + CO2 <=> 2 Pyruvate (R00226, EC 2.2.1.6). Catalysed by acetolactate synthase I/II/III large subunit: Oant_1410, Oant_1804, Oant_4081; acetolactate synthase I/III small subunit: Oant_1805.
2) (S)-2-Acetolactate <=> 3-Hydroxy-3-methyl-2-oxobutanoic acid (R05071, EC 1.1.1.86). Catalysed by ketol-acid reductoisomerase: Oant_1813.
3) 3-Hydroxy-3-methyl-2-oxobutanoic acid <=> (R)-2,3-Dihydroxy-3-methylbutanoate. (R)-2,3-Dihydroxy-3-methylbutanoate + NADP+ <=> 3-Hydroxy-3-methyl-2-oxobutanoic acid + NADPH + H+ (R04440, EC 1.1.1.86). Catalysed by ketol-acid reductoisomerase: Oant_1813.
- Alternative to steps 2-3: (S)-2-Acetolactate => (R)-2,3-Dihydroxy-3-methylbutanoate. (R)-2,3-Dihydroxy-3-methylbutanoate + NADP+ <=> (S)-2-Acetolactate + NADPH + H+ (R04439, EC 1.1.1.86). Catalysed by ketol-acid reductoisomerase: Oant_1813.
4) (R)-2,3-Dihydroxy-3-methylbutanoate <=> 3-Methyl-2-oxobutanoic acid. (R)-2,3-Dihydroxy-3-methylbutanoate <=> 3-Methyl-2-oxobutanoic acid + H2O (R04441, EC 4.2.1.9). Catalysed by dihydroxy-acid dehydratase: Oant_0112.
5) 3-Methyl-2-oxobutanoic acid <=> L-Valine. L-Valine + 2-Oxoglutarate <=> 3-Methyl-2-oxobutanoic acid + L-Glutamate (R01214, EC 2.6.1.42). Catalysed by branched-chain amino acid aminotransferase: Oant_1646, Oant_3773.
6) New starting compound: 2-Oxobutanoate <=> (S)-2-Aceto-2-hydroxybutanoate. Pyruvate + 2-Oxobutanoate <=> (S)-2-Aceto-2-hydroxybutanoate + CO2 (R08648, EC 2.2.1.6). Catalysed by acetolactate synthase I/II/III large subunit: Oant_1410, Oant_1804, Oant_4081; acetolactate synthase I/III small subunit: Oant_1805.
7) (S)-2-Aceto-2-hydroxybutanoate <=> (R)-3-Hydroxy-3-methyl-2-oxopentanoate (R05069, EC 1.1.1.86). Catalysed by ketol-acid reductoisomerase: Oant_1813.
8) (R)-3-Hydroxy-3-methyl-2-oxopentanoate <=> (R)-2,3-Dihydroxy-3-methylpentanoate. (R)-2,3-Dihydroxy-3-methylpentanoate + NADP+ <=> (R)-3-Hydroxy-3-methyl-2-oxopentanoate + NADPH + H+ (R05068, EC 1.1.1.86). Catalysed by ketol-acid reductoisomerase: Oant_1813.
9) (R)-2,3-Dihydroxy-3-methylpentanoate <=> (S)-3-Methyl-2-oxopentanoic acid. (R)-2,3-Dihydroxy-3-methylpentanoate <=> (S)-3-Methyl-2-oxopentanoic acid + H2O (R05070, EC 4.2.1.9). Catalysed by dihydroxy-acid dehydratase: Oant_0112.
10) (S)-3-Methyl-2-oxopentanoic acid <=> L-Isoleucine. L-Isoleucine + 2-Oxoglutarate <=> (S)-3-Methyl-2-oxopentanoic acid + L-Glutamate (R02199, EC 2.6.1.42). Catalysed by branched-chain amino acid aminotransferase: Oant_1646, Oant_3773.

[Histidine biosynthesis, PRPP => histidine (module M00026, complete in this genome)]
1) 5-Phospho-alpha-D-ribose 1-diphosphate <=> 1-(5-Phospho-D-ribosyl)-ATP. 1-(5-Phospho-D-ribosyl)-ATP + Diphosphate <=> ATP + 5-Phospho-alpha-D-ribose 1-diphosphate (R01071, EC 2.4.2.17). Catalysed by ATP phosphoribosyltransferase: Oant_3019; ATP phosphoribosyltransferase regulatory subunit: Oant_3018.
2) 1-(5-Phospho-D-ribosyl)-ATP <=> Phosphoribosyl-AMP. 1-(5-Phospho-D-ribosyl)-ATP + H2O <=> Phosphoribosyl-AMP + Diphosphate (R04035, EC 3.6.1.31). Catalysed by phosphoribosyl-ATP pyrophosphohydrolase: Oant_0833.
3) Phosphoribosyl-AMP <=> 5-(5-Phospho-D-ribosylaminoformimino)-1-(5-phosphoribosyl)-imidazole-4-carboxamide. Phosphoribosyl-AMP + H2O <=> 5-(5-Phospho-D-ribosylaminoformimino)-1-(5-phosphoribosyl)-imidazole-4-carboxamide (R04037, EC 3.5.4.19). Catalysed by phosphoribosyl-AMP cyclohydrolase: Oant_2159.
4) 5-(5-Phospho-D-ribosylaminoformimino)-1-(5-phosphoribosyl)-imidazole-4-carboxamide <=> N-(5'-Phospho-D-1'-ribulosylformimino)-5-amino-1-(5''-phospho-D-ribosyl)-4-imidazolecarboxamide (R04640, EC 5.3.1.16). Catalysed by phosphoribosylformimino-5-aminoimidazole carboxamide ribotide isomerase: Oant_0835.
5) N-(5'-Phospho-D-1'-ribulosylformimino)-5-amino-1-(5''-phospho-D-ribosyl)-4-imidazolecarboxamide <=> D-erythro-1-(Imidazol-4-yl)glycerol 3-phosphate. N-(5'-Phospho-D-1'-ribulosylformimino)-5-amino-1-(5''-phospho-D-ribosyl)-4-imidazolecarboxamide + L-Glutamine <=> D-erythro-1-(Imidazol-4-yl)glycerol 3-phosphate + 1-(5'-Phosphoribosyl)-5-amino-4-imidazolecarboxamide + L-Glutamate (R04558, EC 4.3.2.10). Catalysed by imidazole glycerol-phosphate synthase subunit HisF: Oant_0834; imidazole glycerol-phosphate synthase subunit HisH: Oant_0836.
6) D-erythro-1-(Imidazol-4-yl)glycerol 3-phosphate <=> 3-(Imidazol-4-yl)-2-oxopropyl phosphate. D-erythro-1-(Imidazol-4-yl)glycerol 3-phosphate <=> 3-(Imidazol-4-yl)-2-oxopropyl phosphate + H2O (R03457, EC 4.2.1.19). Catalysed by imidazoleglycerol-phosphate dehydratase: Oant_0838.
7) 3-(Imidazol-4-yl)-2-oxopropyl phosphate <=> L-Histidinol phosphate. L-Histidinol phosphate + 2-Oxoglutarate <=> 3-(Imidazol-4-yl)-2-oxopropyl phosphate + L-Glutamate (R03243, EC 2.6.1.9). Catalysed by histidinol-phosphate aminotransferase: Oant_0993, Oant_2648, Oant_3575.
8) L-Histidinol phosphate <=> L-Histidinol. L-Histidinol phosphate + H2O <=> L-Histidinol + Orthophosphate (R03013, EC 3.1.3.15). Catalysed by histidinol-phosphatase: Oant_4282.
9) L-Histidinol <=> L-Histidinal. L-Histidinol + NAD+ <=> L-Histidinal + NADH + H+ (R03012, EC 1.1.1.23). Catalysed by histidinol dehydrogenase: Oant_0326, Oant_3581.
10) L-Histidinal <=> L-Histidine. L-Histidinal + H2O + NAD+ <=> L-Histidine + NADH + H+ (R01163, EC 1.1.1.23). Catalysed by histidinol dehydrogenase: Oant_0326, Oant_3581.

[Shikimate pathway, phosphoenolpyruvate + erythrose-4P => chorismate (module M00022, complete in this genome)]
1) Phosphoenolpyruvate + D-Erythrose 4-phosphate <=> 2-Dehydro-3-deoxy-D-arabino-heptonate 7-phosphate. Phosphoenolpyruvate + D-Erythrose 4-phosphate + H2O <=> 2-Dehydro-3-deoxy-D-arabino-heptonate 7-phosphate + Orthophosphate (R01826, EC 2.5.1.54). Catalysed by 3-deoxy-7-phosphoheptulonate synthase: Oant_2095.
2) 2-Dehydro-3-deoxy-D-arabino-heptonate 7-phosphate <=> 3-Dehydroquinate. 2-Dehydro-3-deoxy-D-arabino-heptonate 7-phosphate <=> 3-Dehydroquinate + Orthophosphate (R03083, EC 4.2.3.4). Catalysed by 3-dehydroquinate synthase: Oant_0910.
3) 3-Dehydroquinate <=> 3-Dehydroshikimate. 3-Dehydroquinate <=> 3-Dehydroshikimate + H2O (R03084, EC 4.2.1.10). Catalysed by 3-dehydroquinate dehydratase II: Oant_2272.
4) 3-Dehydroshikimate <=> Shikimate. Shikimate + NADP+ <=> 3-Dehydroshikimate + NADPH + H+ (R02413, EC 1.1.1.25). Catalysed by shikimate dehydrogenase: Oant_0851.
5) Shikimate <=> Shikimate 3-phosphate. ATP + Shikimate <=> ADP + Shikimate 3-phosphate (R02412, EC 2.7.1.71). Catalysed by shikimate kinase: Oant_0909.
6) Shikimate 3-phosphate <=> 5-O-(1-Carboxyvinyl)-3-phosphoshikimate. Phosphoenolpyruvate + Shikimate 3-phosphate <=> Orthophosphate + 5-O-(1-Carboxyvinyl)-3-phosphoshikimate (R03460, EC 2.5.1.19). Catalysed by 3-phosphoshikimate 1-carboxyvinyltransferase: Oant_0031.
7) 5-O-(1-Carboxyvinyl)-3-phosphoshikimate <=> Chorismate. 5-O-(1-Carboxyvinyl)-3-phosphoshikimate <=> Chorismate + Orthophosphate (R01714, EC 4.2.3.5). Catalysed by chorismate synthase: Oant_0539.

[Tryptophan biosynthesis, chorismate => tryptophan (module M00023, complete in this genome)]
1) Chorismate <=> Anthranilate. Chorismate + Ammonia <=> Anthranilate + Pyruvate + H2O (R00985, EC 4.1.3.27). Catalysed by anthranilate synthase: Oant_1597. Alternatively: Chorismate + L-Glutamine <=> Anthranilate + Pyruvate + L-Glutamate (R00986, EC 4.1.3.27). Catalysed by anthranilate synthase: Oant_1597.
2) Anthranilate <=> N-(5-Phospho-D-ribosyl)anthranilate. N-(5-Phospho-D-ribosyl)anthranilate + Diphosphate <=> Anthranilate + 5-Phospho-alpha-D-ribose 1-diphosphate (R01073, EC 2.4.2.18). Catalysed by anthranilate phosphoribosyltransferase: Oant_2049.
3) N-(5-Phospho-D-ribosyl)anthranilate <=> 1-(2-Carboxyphenylamino)-1-deoxy-D-ribulose 5-phosphate (R03509, EC 5.3.1.24). Catalysed by phosphoribosylanthranilate isomerase: Oant_0809.
4) 1-(2-Carboxyphenylamino)-1-deoxy-D-ribulose 5-phosphate <=> Indoleglycerol phosphate. 1-(2-Carboxyphenylamino)-1-deoxy-D-ribulose 5-phosphate <=> Indoleglycerol phosphate + CO2 + H2O (R03508, EC 4.1.1.48). Catalysed by indole-3-glycerol phosphate synthase: Oant_2048.
5) Indoleglycerol phosphate <=> L-Tryptophan. L-Serine + Indoleglycerol phosphate <=> L-Tryptophan + D-Glyceraldehyde 3-phosphate + H2O (R02722, EC 4.2.1.20). Catalysed by tryptophan synthase alpha chain: Oant_0812; tryptophan synthase beta chain: Oant_0810.

[Glyoxylate cycle (module M00012, complete in this genome)]
1) Acetyl-CoA + Oxaloacetate <=> Citrate. Citrate + CoA <=> Acetyl-CoA + H2O + Oxaloacetate (R00351, EC 2.3.3.1). Catalysed by citrate synthase: Oant_2042, Oant_2102, Oant_2103.
2) Citrate <=> cis-Aconitate. Citrate <=> cis-Aconitate + H2O (R01325, EC 4.2.1.3). Catalysed by aconitate hydratase: Oant_0105.
3) cis-Aconitate <=> Isocitrate. Isocitrate <=> cis-Aconitate + H2O (R01900, EC 4.2.1.3). Catalysed by aconitate hydratase: Oant_0105.
4) Isocitrate <=> Glyoxylate. Isocitrate <=> Succinate + Glyoxylate (R00479, EC 4.1.3.1). Catalysed by isocitrate/methylisocitrate lyase: Oant_3930.
5) Acetyl-CoA + Glyoxylate <=> (S)-Malate. (S)-Malate + CoA <=> Acetyl-CoA + H2O + Glyoxylate (R00472, EC 2.3.3.9). Catalysed by malate synthase: Oant_1269.
6) (S)-Malate <=> Oxaloacetate. (S)-Malate + NAD+ <=> Oxaloacetate + NADH + H+ (R00342, EC 1.1.1.37). Catalysed by malate dehydrogenase: Oant_0930.

[Threonine biosynthesis, aspartate => homoserine => threonine (module M00018, complete in this genome)]
1) L-Aspartate <=> 4-Phospho-L-aspartate. ATP + L-Aspartate <=> ADP + 4-Phospho-L-aspartate (R00480, EC 2.7.2.4). Catalysed by aspartate kinase: Oant_1034.
2) 4-Phospho-L-aspartate <=> L-Aspartate 4-semialdehyde. L-Aspartate 4-semialdehyde + Orthophosphate + NADP+ <=> 4-Phospho-L-aspartate + NADPH + H+ (R02291, EC 1.2.1.11). Catalysed by aspartate-semialdehyde dehydrogenase: Oant_3290.
3) L-Aspartate 4-semialdehyde <=> L-Homoserine. L-Homoserine + NAD+ <=> L-Aspartate 4-semialdehyde + NADH + H+ (R01773, EC 1.1.1.3). Catalysed by homoserine dehydrogenase: Oant_1917. Alternatively: L-Homoserine + NADP+ <=> L-Aspartate 4-semialdehyde + NADPH + H+ (R01775, EC 1.1.1.3). Catalysed by homoserine dehydrogenase: Oant_1917.
4) L-Homoserine <=> O-Phospho-L-homoserine. ATP + L-Homoserine <=> ADP + O-Phospho-L-homoserine (R01771, EC 2.7.1.39). Catalysed by homoserine kinase type II: Oant_0590.
5) O-Phospho-L-homoserine <=> L-Threonine. O-Phospho-L-homoserine + H2O <=> L-Threonine + Orthophosphate (R01466, EC 4.2.3.1). Catalysed by threonine synthase: Oant_0599, Oant_0665.

[Leucine biosynthesis, 2-oxoisovalerate => 2-oxoisocaproate (module M00432, complete in this genome)]
1) 3-Methyl-2-oxobutanoic acid + Acetyl-CoA <=> alpha-Isopropylmalate. alpha-Isopropylmalate + CoA <=> Acetyl-CoA + 3-Methyl-2-oxobutanoic acid + H2O (R01213, EC 2.3.3.13). Catalysed by 2-isopropylmalate synthase: Oant_1599, Oant_2609.
2) alpha-Isopropylmalate <=> (2R,3S)-3-Isopropylmalate. alpha-Isopropylmalate <=> 2-Isopropylmaleate + H2O (R03968, EC 4.2.1.33). Catalysed by 3-isopropylmalate/(R)-2-methylmalate dehydratase large subunit: Oant_0947; 3-isopropylmalate/(R)-2-methylmalate dehydratase small subunit: Oant_3297. Then: (2R,3S)-3-Isopropylmalate <=> 2-Isopropylmaleate + H2O (R04001, EC 4.2.1.33). Catalysed by 3-isopropylmalate/(R)-2-methylmalate dehydratase large subunit: Oant_0947; 3-isopropylmalate/(R)-2-methylmalate dehydratase small subunit: Oant_3297.
3) (2R,3S)-3-Isopropylmalate => 4-Methyl-2-oxopentanoate. (2R,3S)-3-Isopropylmalate + NAD+ <=> (2S)-2-Isopropyl-3-oxosuccinate + NADH + H+ (R04426, EC 1.1.1.85). Catalysed by 3-isopropylmalate dehydrogenase: Oant_3287. Then: 4-Methyl-2-oxopentanoate + CO2 <=> (2S)-2-Isopropyl-3-oxosuccinate (R01652). Non-enzymatic.

[dTDP-L-Rha biosynthesis, Glc-1P => dTDP-L-Rha (module M00793, complete in this genome)]
1) D-Glucose 1-phosphate <=> dTDP-glucose. dTTP + D-Glucose 1-phosphate <=> Diphosphate + dTDP-glucose (R02328, EC 2.7.7.24). Catalysed by glucose-1-phosphate thymidylyltransferase: Oant_2721.
2) dTDP-glucose <=> dTDP-4-oxo-6-deoxy-D-glucose. dTDP-glucose <=> dTDP-4-oxo-6-deoxy-D-glucose + H2O (R06513, EC 4.2.1.46). Catalysed by dTDP-glucose 4,6-dehydratase: Oant_2719, Oant_2967.
3) dTDP-4-oxo-6-deoxy-D-glucose <=> dTDP-4-dehydro-beta-L-rhamnose (R06514, EC 5.1.3.13). Catalysed by dTDP-4-dehydrorhamnose 3,5-epimerase: Oant_2215, Oant_2720, Oant_3389.
4) dTDP-4-dehydro-beta-L-rhamnose <=> dTDP-L-rhamnose. dTDP-L-rhamnose + NADP+ <=> dTDP-4-dehydro-beta-L-rhamnose + NADPH + H+ (R02777, EC 1.1.1.133). Catalysed by dTDP-4-dehydrorhamnose reductase: Oant_2718.

[Aerobactin biosynthesis, lysine => aerobactin (module M00918, complete in this genome)]
1) L-Lysine <=> N6-Hydroxy-L-lysine. L-Lysine + Oxygen + NADPH + H+ <=> N6-Hydroxy-L-lysine + NADP+ + H2O (R00448, EC 1.14.13.59). Catalysed by lysine N6-hydroxylase: Oant_3254.
2) N6-Hydroxy-L-lysine <=> N6-Acetyl-N6-hydroxy-L-lysine. Acetyl-CoA + N6-Hydroxy-L-lysine <=> CoA + N6-Acetyl-N6-hydroxy-L-lysine (R03168, EC 2.3.1.102). Catalysed by acetyl CoA:N6-hydroxylysine acetyl transferase: Oant_3256.
3) N6-Acetyl-N6-hydroxy-L-lysine + Citrate <=> N2-Citryl-N6-acetyl-N6-hydroxy-L-lysine. Citrate + N6-Acetyl-N6-hydroxy-L-lysine + ATP <=> N2-Citryl-N6-acetyl-N6-hydroxy-L-lysine + AMP + Diphosphate (R10090, EC 6.3.2.38). Catalysed by N2-citryl-N6-acetyl-N6-hydroxylysine synthase: Oant_3257.
4) N2-Citryl-N6-acetyl-N6-hydroxy-L-lysine <=> Aerobactin. N2-Citryl-N6-acetyl-N6-hydroxy-L-lysine + N6-Acetyl-N6-hydroxy-L-lysine + ATP <=> Aerobactin + AMP + Diphosphate (R10091, EC 6.3.2.39). Catalysed by aerobactin synthase: Oant_3255.

[Cysteine biosynthesis, serine => cysteine (module M00021, complete in this genome)]
1) L-Serine <=> O-Acetyl-L-serine. L-Serine + Acetyl-CoA <=> O-Acetyl-L-serine + CoA (R00586, EC 2.3.1.30). Catalysed by serine O-acetyltransferase: Oant_1926.
2) O-Acetyl-L-serine + Hydrogen sulfide <=> L-Cysteine. O-Acetyl-L-serine + Hydrogen sulfide <=> L-Cysteine + Acetate (R00897, EC 2.5.1.47). Catalysed by cysteine synthase: Oant_1015, Oant_2140.

[Heme biosynthesis, plants and bacteria, glutamate => heme (module M00121, partly present)]
1) L-Glutamate <=> L-Glutamyl-tRNA(Glu). tRNA(Glu) + L-Glutamate + ATP <=> L-Glutamyl-tRNA(Glu) + Diphosphate + AMP (R05578, EC 6.1.1.17). Catalysed by glutamyl-tRNA synthetase: Oant_2043, Oant_2098.
2) L-Glutamyl-tRNA(Glu) <=> (S)-4-Amino-5-oxopentanoate. Reaction R04109. No gene is listed for this step.
3) (S)-4-Amino-5-oxopentanoate <=> 5-Aminolevulinate. 5-Aminolevulinate <=> (S)-4-Amino-5-oxopentanoate (R02272, EC 5.4.3.8). Catalysed by glutamate-1-semialdehyde 2,1-aminomutase: Oant_3385.
4) 5-Aminolevulinate <=> Porphobilinogen. 2 5-Aminolevulinate <=> Porphobilinogen + 2 H2O (R00036, EC 4.2.1.24). Catalysed by porphobilinogen synthase: Oant_2536.
5) Porphobilinogen <=> Hydroxymethylbilane. 4 Porphobilinogen + H2O <=> Hydroxymethylbilane + 4 Ammonia (R00084, EC 2.5.1.61). Catalysed by hydroxymethylbilane synthase: Oant_0975.
6) Hydroxymethylbilane <=> Uroporphyrinogen III. Hydroxymethylbilane <=> Uroporphyrinogen III + H2O (R03165, EC 4.2.1.75). Catalysed by uroporphyrinogen-III synthase: Oant_0976.
7) Uroporphyrinogen III <=> Coproporphyrinogen III. Uroporphyrinogen III <=> Coproporphyrinogen III + 4 CO2 (R03197, EC 4.1.1.37). Catalysed by uroporphyrinogen decarboxylase: Oant_0854.
8) Coproporphyrinogen III <=> Protoporphyrinogen IX. Coproporphyrinogen III + Oxygen <=> Protoporphyrinogen IX + 2 CO2 + 2 H2O (R03220, EC 1.3.3.3). Catalysed by coproporphyrinogen III oxidase: Oant_1616. Alternatively: Coproporphyrinogen III + 2 S-Adenosyl-L-methionine <=> Protoporphyrinogen IX + 2 CO2 + 2 L-Methionine + 2 5'-Deoxyadenosine (R06895, EC 1.3.98.3). Catalysed by oxygen-independent coproporphyrinogen III oxidase: Oant_2633.
9) Protoporphyrinogen IX => Protoporphyrin. Protoporphyrinogen IX + 3 Acceptor <=> Protoporphyrin + 3 Reduced acceptor (R12605, EC 1.3.99.-). Catalysed by protoporphyrinogen IX oxidase: Oant_0855.
10) Protoporphyrin <=> Heme. Protoporphyrin + Fe2+ <=> Heme + 2 H+ (R00310, EC 4.98.1.1). Catalysed by protoporphyrin/coproporphyrin ferrochelatase: Oant_4266.

[Riboflavin biosynthesis, plants and bacteria, GTP => riboflavin/FMN/FAD (module M00125, partly present)]
1) GTP <=> 2,5-Diamino-6-(5-phospho-D-ribosylamino)pyrimidin-4(3H)-one. GTP + 4 H2O <=> Formate + 2,5-Diamino-6-(5-phospho-D-ribosylamino)pyrimidin-4(3H)-one + 2 Orthophosphate (R00425, EC 3.5.4.25). Catalysed by 3,4-dihydroxy 2-butanone 4-phosphate synthase / GTP cyclohydrolase II: Oant_0540.
2) 2,5-Diamino-6-(5-phospho-D-ribosylamino)pyrimidin-4(3H)-one <=> 5-Amino-6-(5'-phosphoribosylamino)uracil. 2,5-Diamino-6-(5-phospho-D-ribosylamino)pyrimidin-4(3H)-one + H2O <=> 5-Amino-6-(5'-phosphoribosylamino)uracil + Ammonia (R03459, EC 3.5.4.26). Catalysed by diaminohydroxyphosphoribosylaminopyrimidine deaminase / 5-amino-6-(5-phosphoribosylamino)uracil reductase: Oant_2528.
3) 5-Amino-6-(5'-phosphoribosylamino)uracil <=> 5-Amino-6-(5'-phospho-D-ribitylamino)uracil. 5-Amino-6-(5'-phospho-D-ribitylamino)uracil + NADP+ <=> 5-Amino-6-(5'-phosphoribosylamino)uracil + NADPH + H+ (R03458, EC 1.1.1.193). Catalysed by diaminohydroxyphosphoribosylaminopyrimidine deaminase / 5-amino-6-(5-phosphoribosylamino)uracil reductase: Oant_2528.
4) 5-Amino-6-(5'-phospho-D-ribitylamino)uracil <=> 5-Amino-6-(1-D-ribitylamino)uracil. Reaction R07280. No gene is listed for this step.
5) New starting compound: D-Ribulose 5-phosphate <=> L-3,4-Dihydroxybutan-2-one 4-phosphate. D-Ribulose 5-phosphate <=> L-3,4-Dihydroxybutan-2-one 4-phosphate + Formate (R07281, EC 4.1.99.12). Catalysed by 3,4-dihydroxy 2-butanone 4-phosphate synthase / GTP cyclohydrolase II: Oant_0540.
6) 5-Amino-6-(1-D-ribitylamino)uracil + L-3,4-Dihydroxybutan-2-one 4-phosphate <=> 6,7-Dimethyl-8-(D-ribityl)lumazine. 5-Amino-6-(1-D-ribitylamino)uracil + L-3,4-Dihydroxybutan-2-one 4-phosphate <=> 6,7-Dimethyl-8-(D-ribityl)lumazine + 2 H2O + Orthophosphate (R04457, EC 2.5.1.78). Catalysed by 6,7-dimethyl-8-ribityllumazine synthase: Oant_2526, Oant_3818.
7) 6,7-Dimethyl-8-(D-ribityl)lumazine <=> Riboflavin. 2 6,7-Dimethyl-8-(D-ribityl)lumazine <=> Riboflavin + 5-Amino-6-(1-D-ribitylamino)uracil (R00066, EC 2.5.1.9). Catalysed by riboflavin synthase: Oant_2527.
8) Riboflavin <=> FMN. ATP + Riboflavin <=> ADP + FMN (R00549, EC 2.7.1.26). Catalysed by riboflavin kinase / FMN adenylyltransferase: Oant_3030.
9) FMN <=> FAD. ATP + FMN <=> Diphosphate + FAD (R00161, EC 2.7.7.2). Catalysed by riboflavin kinase / FMN adenylyltransferase: Oant_3030.

[Lysine biosynthesis, DAP aminotransferase pathway, aspartate => lysine (module M00527, partly present)]
1) L-Aspartate <=> 4-Phospho-L-aspartate. Reaction R00480 (Oant_1034), as in step 1 of module M00018.
2) 4-Phospho-L-aspartate <=> L-Aspartate 4-semialdehyde. Reaction R02291 (Oant_3290), as in step 2 of module M00018.
3) L-Aspartate 4-semialdehyde <=> (2S,4S)-4-Hydroxy-2,3,4,5-tetrahydrodipicolinate. L-Aspartate 4-semialdehyde + Pyruvate <=> (2S,4S)-4-Hydroxy-2,3,4,5-tetrahydrodipicolinate + H2O (R10147, EC 4.3.3.7). Catalysed by 4-hydroxy-tetrahydrodipicolinate synthase: Oant_0359, Oant_2201, Oant_2641, Oant_3294, Oant_3336.
4) (2S,4S)-4-Hydroxy-2,3,4,5-tetrahydrodipicolinate <=> 2,3,4,5-Tetrahydrodipicolinate. 2,3,4,5-Tetrahydrodipicolinate + NAD+ + H2O <=> (2S,4S)-4-Hydroxy-2,3,4,5-tetrahydrodipicolinate + NADH + H+ (R04198, EC 1.17.1.8). Catalysed by 4-hydroxy-tetrahydrodipicolinate reductase: Oant_1330. Alternatively: 2,3,4,5-Tetrahydrodipicolinate + NADP+ + H2O <=> (2S,4S)-4-Hydroxy-2,3,4,5-tetrahydrodipicolinate + NADPH + H+ (R04199, EC 1.17.1.8). Catalysed by 4-hydroxy-tetrahydrodipicolinate reductase: Oant_1330.
5) 2,3,4,5-Tetrahydrodipicolinate <=> LL-2,6-Diaminoheptanedioate. Reaction R07613. No gene is listed for this step.
6) LL-2,6-Diaminoheptanedioate <=> meso-2,6-Diaminoheptanedioate (R02735, EC 5.1.1.7). Catalysed by diaminopimelate epimerase: Oant_0927.
7) meso-2,6-Diaminoheptanedioate <=> L-Lysine. meso-2,6-Diaminoheptanedioate <=> L-Lysine + CO2 (R00451, EC 4.1.1.20). Catalysed by diaminopimelate decarboxylase: Oant_0997.

[C5 isoprenoid biosynthesis, non-mevalonate pathway (module M00096, partly present)]
1) D-Glyceraldehyde 3-phosphate + Pyruvate <=> 1-Deoxy-D-xylulose 5-phosphate. Pyruvate + D-Glyceraldehyde 3-phosphate <=> 1-Deoxy-D-xylulose 5-phosphate + CO2 (R05636, EC 2.2.1.7). Catalysed by 1-deoxy-D-xylulose-5-phosphate synthase: Oant_0547.
2) 1-Deoxy-D-xylulose 5-phosphate <=> 2-C-Methyl-D-erythritol 4-phosphate. Reaction R05688. No gene is listed for this step.
3) 2-C-Methyl-D-erythritol 4-phosphate <=> 4-(Cytidine 5'-diphospho)-2-C-methyl-D-erythritol. 2-C-Methyl-D-erythritol 4-phosphate + CTP <=> 4-(Cytidine 5'-diphospho)-2-C-methyl-D-erythritol + Diphosphate (R05633, EC 2.7.7.60). Catalysed by 2-C-methyl-D-erythritol 4-phosphate cytidylyltransferase / 2-C-methyl-D-erythritol 2,4-cyclodiphosphate synthase: Oant_2069.
4) 4-(Cytidine 5'-diphospho)-2-C-methyl-D-erythritol <=> 2-Phospho-4-(cytidine 5'-diphospho)-2-C-methyl-D-erythritol. 4-(Cytidine 5'-diphospho)-2-C-methyl-D-erythritol + ATP <=> 2-Phospho-4-(cytidine 5'-diphospho)-2-C-methyl-D-erythritol + ADP (R05634, EC 2.7.1.148). Catalysed by 4-diphosphocytidyl-2-C-methyl-D-erythritol kinase: Oant_0512.
5) 2-Phospho-4-(cytidine 5'-diphospho)-2-C-methyl-D-erythritol <=> 2-C-Methyl-D-erythritol 2,4-cyclodiphosphate. 2-Phospho-4-(cytidine 5'-diphospho)-2-C-methyl-D-erythritol <=> 2-C-Methyl-D-erythritol 2,4-cyclodiphosphate + CMP (R05637, EC 4.6.1.12). Catalysed by 2-C-methyl-D-erythritol 4-phosphate cytidylyltransferase / 2-C-methyl-D-erythritol 2,4-cyclodiphosphate synthase: Oant_2069.
6) 2-C-Methyl-D-erythritol 2,4-cyclodiphosphate <=> 1-Hydroxy-2-methyl-2-butenyl 4-diphosphate. 2-C-Methyl-D-erythritol 2,4-cyclodiphosphate + 2 Reduced ferredoxin <=> 1-Hydroxy-2-methyl-2-butenyl 4-diphosphate + H2O + 2 Oxidized ferredoxin (R08689, EC 1.17.7.1). Catalysed by (E)-4-hydroxy-3-methylbut-2-enyl-diphosphate synthase: Oant_1123. Alternatively: 1-Hydroxy-2-methyl-2-butenyl 4-diphosphate + H2O + Oxidized flavodoxin <=> 2-C-Methyl-D-erythritol 2,4-cyclodiphosphate + Reduced flavodoxin (R10859, EC 1.17.7.3). Catalysed by (E)-4-hydroxy-3-methylbut-2-enyl-diphosphate synthase: Oant_1123.
7) 1-Hydroxy-2-methyl-2-butenyl 4-diphosphate <=> Isopentenyl diphosphate. 1-Hydroxy-2-methyl-2-butenyl 4-diphosphate + 2 Reduced ferredoxin + 2 H+ <=> Isopentenyl diphosphate + 2 Oxidized ferredoxin + H2O (R05884, EC 1.17.7.4). Catalysed by 4-hydroxy-3-methylbut-2-en-1-yl diphosphate reductase: Oant_0589.
8) Isopentenyl diphosphate <=> Dimethylallyl diphosphate. Reaction R01123. No gene is listed for this step.

[Siroheme biosynthesis, glutamyl-tRNA => siroheme (module M00846, partly present)]
1) L-Glutamyl-tRNA(Glu) <=> (S)-4-Amino-5-oxopentanoate. Reaction R04109. No gene is listed for this step.
2) (S)-4-Amino-5-oxopentanoate <=> 5-Aminolevulinate. Reaction R02272 (Oant_3385), as in step 3 of module M00121.
3) 5-Aminolevulinate <=> Porphobilinogen. Reaction R00036 (Oant_2536), as in step 4 of module M00121.
4) Porphobilinogen <=> Hydroxymethylbilane. Reaction R00084 (Oant_0975), as in step 5 of module M00121.
5) Hydroxymethylbilane <=> Uroporphyrinogen III. Reaction R03165 (Oant_0976), as in step 6 of module M00121.
6) Uroporphyrinogen III <=> Precorrin 2. 2 S-Adenosyl-L-methionine + Uroporphyrinogen III <=> 2 S-Adenosyl-L-homocysteine + Precorrin 2 (R03194, EC 2.1.1.107). Catalysed by uroporphyrin-III C-methyltransferase / precorrin-2 dehydrogenase / sirohydrochlorin ferrochelatase: Oant_0188; uroporphyrin-III C-methyltransferase: Oant_1888.
7) Precorrin 2 <=> Sirohydrochlorin. Precorrin 2 + NAD+ <=> Sirohydrochlorin + NADH + H+ (R03947, EC 1.3.1.76). Catalysed by uroporphyrin-III C-methyltransferase / precorrin-2 dehydrogenase / sirohydrochlorin ferrochelatase: Oant_0188.
8) Sirohydrochlorin <=> Siroheme. Siroheme + 2 H+ <=> Fe2+ + Sirohydrochlorin (R02864, EC 4.99.1.4). Catalysed by uroporphyrin-III C-methyltransferase / precorrin-2 dehydrogenase / sirohydrochlorin ferrochelatase: Oant_0188.

[Ubiquinone biosynthesis, O2-independent, prokaryotes, chorismate (+ polyprenyl-PP) => ubiquinol (module M00989, partly present)]
1) Chorismate <=> 4-Hydroxybenzoate. Reaction R01302. No gene is listed for this step.
2) 4-Hydroxybenzoate + all-trans-Polyprenyl diphosphate <=> 4-Hydroxy-3-polyprenylbenzoate. all-trans-Polyprenyl diphosphate + 4-Hydroxybenzoate <=> 4-Hydroxy-3-polyprenylbenzoate + Diphosphate (R05000, EC 2.5.1.39). Catalysed by 4-hydroxybenzoate polyprenyltransferase: Oant_0530.
3) 4-Hydroxy-3-polyprenylbenzoate <=> 2-Polyprenylphenol. 2-Polyprenylphenol + CO2 <=> 4-Hydroxy-3-polyprenylbenzoate (R04985, EC 4.1.1.98). Catalysed by 4-hydroxy-3-polyprenylbenzoate decarboxylase: Oant_3118; flavin prenyltransferase: Oant_3119, Oant_4700.
4) 2-Polyprenylphenol <=> 2-Polyprenyl-6-hydroxyphenol. 2-Polyprenylphenol + Prephenate + Acceptor <=> 2-Polyprenyl-6-hydroxyphenol + Phenylpyruvate + CO2 + Reduced acceptor (R13439, EC 1.97.1.15). Catalysed by 2-(all-trans-polyprenyl)phenol 6-hydroxylase (prephenate) UbiU: Oant_3116; 2-(all-trans-polyprenyl)phenol 6-hydroxylase (prephenate) UbiV: Oant_3115.
5) 2-Polyprenyl-6-hydroxyphenol <=> 2-Polyprenyl-6-methoxyphenol. 2-Polyprenyl-6-hydroxyphenol + S-Adenosyl-L-methionine <=> 2-Polyprenyl-6-methoxyphenol + S-Adenosyl-L-homocysteine (R08769, EC 2.1.1.222). Catalysed by 2-polyprenyl-6-hydroxyphenyl methylase / 3-demethylubiquinone-9 3-methyltransferase: Oant_1033.
